Purine metabolism in Lactococcus lactis subsp. lactis IO-1
Subsystem of Path2Models BMID000000142629, a genome-scale metabolic model of Lactococcus lactis subsp. lactis IO-1. It holds 77 reactions and 55 genes.
The model assigns no subsystems; reactions are grouped by the KEGG pathway of their KEGG reaction, so a group may be only a fragment of its pathway. Arrows are two-way because the pipeline did not curate directions.

reaction | equation | compartment | EC | gene rule | PMID
ATP:pyruvate 2-O-phosphotransferase | pyruvate + ATP <-> H(+) + ADP + phosphoenolpyruvate | intracellular | 2.7.1.40 | lilo_1306 | -
GTP:pyruvate 2-O-phosphotransferase | H(+) + pyruvate + GTP <-> H(+) + GDP(2-) + phosphoenolpyruvate | intracellular | 2.7.1.40 | lilo_1306 | -
2'-Deoxyguanosine 5'-diphosphate:oxidized-thioredoxin 2'-oxidoreductase | thioredoxin + GDP(2-) <-> thioredoxin disulfide + H2O + dGDP | intracellular | 1.17.4.1 | lilo_0923 or lilo_0924 | -
ATP:dGMP phosphotransferase | dGDP + ADP <-> ATP + dGMP(2-) | intracellular | 2.7.4.12, 2.7.4.8 | lilo_1902 | -
2'-Deoxyguanosine 5'-monophosphate phosphohydrolase | H2O + dGMP(2-) <-> 2'-deoxyguanosine + phosphate | intracellular | 3.1.3.2, 3.1.3.31, 3.1.3.5, 3.1.3.6, 3.6.1.11 | lilo_0996 | -
Deoxyguanosine:orthophosphate ribosyltransferase | guanine + 2-deoxy-alpha-D-ribose 1-phosphate(2-) <-> 2'-deoxyguanosine + phosphate | intracellular | 2.4.2.1, 2.4.2.4 | lilo_0880 | -
ATP:deoxyguanosine 5'-phosphotransferase | H(+) + dGMP(2-) + ADP <-> ATP + 2'-deoxyguanosine | intracellular | 2.7.1.113, 2.7.1.74 | lilo_0996 | -
2'-Deoxyguanosine 5'-triphosphate diphosphohydrolase | H2O + dGTP(3-) <-> H(+) + diphosphate(3-) + dGMP(2-) | intracellular | 3.5.4.25, 3.6.1.-, 3.6.1.19, 3.6.1.23, 3.6.1.55, 3.6.1.56 | lilo_1226 | -
5-phosphoribosylamine:diphosphate phospho-alpha-D-ribosyltransferase (glutamate-amidating) | H2O + L-glutamine zwitterion + 5-phosphoribosyl diphosphate <-> diphosphate(3-) + 5-phosphonato-D-ribosylaminium(1-) + L-glutamate | intracellular | 2.4.2.14 | lilo_1458 | -
Xanthosine-5'-phosphate:L-glutamine amido-ligase (AMP-forming) | H2O + 5'-xanthylate(2-) + ATP + L-glutamine zwitterion <-> 2 H(+) + diphosphate(3-) + GMP(3-) + AMP + L-glutamate | intracellular | 6.3.4.1, 6.3.5.2 | lilo_1404 | -
5'-Phosphoribosylformylglycinamide:L-glutamine amido-ligase (ADP-forming) | H2O + ATP + L-glutamine zwitterion + N(2)-formyl-N(1)-(5-phospho-D-ribosyl)glycinamide(2-) <-> H(+) + 2-(Formamido)-N1-(5-prime-phosphoribosyl)acetamidine + ADP + L-glutamate + phosphate | intracellular | 6.3.5.3 | lilo_1459 or lilo_1460 or lilo_1461 | -
2-(Formamido)-N1-(5-phosphoribosyl)acetamidine cyclo-ligase (ADP-forming) | H(+) + ATP + 2-(Formamido)-N1-(5-prime-phosphoribosyl)acetamidine <-> H(+) + 5-amino-1-(5-phosphonato-D-ribosyl)imidazol-3-ium + ADP + phosphate | intracellular | 6.3.3.1 | lilo_1445 | -
5-amino-1-(5-phospho-D-ribosyl)imidazole:carbon-dioxide ligase (ADP-forming) | 2 H(+) + 5-carboxylatoamino-1-(5-O-phosphonato-D-ribosyl)imidazole(3-) + ADP + phosphate <-> ATP + 5-amino-1-(5-phosphonato-D-ribosyl)imidazol-3-ium + bicarbonate | intracellular | 6.3.4.18 | lilo_1431 | -
inosine-5'-phosphate:NADP+ oxidoreductase (aminating) | 2 H(+) + GMP(3-) + NADPH <-> IMP(2-) + NH4(+) + NADP(+) | intracellular | 1.6.6.8, 1.7.1.7 | lilo_1046 | -
IMP:L-aspartate ligase (GDP-forming) | H(+) + IMP(2-) + L-aspartate(1-) + GTP <-> 2 H(+) + GDP(2-) + N(6)-(1,2-dicarboxylatoethyl)-AMP(4-) + phosphate | intracellular | 6.3.4.4 | lilo_1940 | -
N6-(1,2-dicarboxyethyl)AMP AMP-lyase (fumarate-forming) | AMP + fumarate(2-) <-> N(6)-(1,2-dicarboxylatoethyl)-AMP(4-) | intracellular | 4.3.2.2 | lilo_1621 | -
ATP:GMP phosphotransferase | H(+) + GMP(3-) + ATP <-> GDP(2-) + ADP | intracellular | 2.7.4.8 | lilo_1902 | -
polyribonucleotide:phosphate guanylyltransferase | A 3'-phosphopolynucleotide + phosphate <-> GDP(2-) + A 3'-phosphopolynucleotide | intracellular | 2.7.7.8 | lilo_1859 | -
polyribonucleotide:phosphate adenylyltransferase | A 3'-phosphopolynucleotide + phosphate <-> A 3'-phosphopolynucleotide + ADP | intracellular | 2.7.7.8 | lilo_1859 | -
ATP:polynucleotide adenylyltransferase | ATP + A 3'-phosphopolynucleotide <-> diphosphate(3-) + A 3'-phosphopolynucleotide | intracellular | 2.7.7.19, 2.7.7.48, 2.7.7.6 | lilo_0520 or lilo_1782 or lilo_1783 or lilo_1901 or lilo_2054 | -
GTP:RNA guanylyltransferase (DNA-directed) | A 3'-phosphopolynucleotide + GTP <-> diphosphate(3-) + A 3'-phosphopolynucleotide | intracellular | 2.7.7.48, 2.7.7.6 | lilo_0520 or lilo_1782 or lilo_1783 or lilo_1901 or lilo_2054 | -
Deoxyadenosine 5'-triphosphate:DNA deoxynucleotidyltransferase (DNA-directed) | diphosphate(3-) + DNA <-> dATP + DNA | intracellular | 2.7.7.7 | lilo_0002 or lilo_0362 or lilo_0412 or lilo_0930 or lilo_1633 or lilo_2106 or lilo_2122 or lilo_2167 | -
2'-Deoxyadenosine 5'-triphosphate:oxydized-thioredoxin 2'-oxidoreductase | thioredoxin + ATP <-> thioredoxin disulfide + H2O + dATP | intracellular | 1.17.4.2 | lilo_0228 | -
dATP:pyruvate 2-O-phosphotransferase | pyruvate + dATP <-> H(+) + dADP + phosphoenolpyruvate | intracellular | 2.7.1.40 | lilo_1306 | -
2'-Deoxyadenosine 5'-diphosphate:oxidized-thioredoxin 2'-oxidoreductase | thioredoxin + ADP <-> thioredoxin disulfide + H2O + dADP | intracellular | 1.17.4.1 | lilo_0923 or lilo_0924 | -
ATP:dAMP phosphotransferase | dADP + ADP <-> ATP + dAMP | intracellular | 2.7.4.11, 2.7.4.3 | lilo_2059 | -
2'-Deoxyadenosine 5'-monophosphate phosphohydrolase | H2O + dAMP <-> 2'-deoxyadenosine + phosphate | intracellular | 3.1.3.5 | lilo_0996 | -
Deoxyadenosine aminohydrolase | H(+) + H2O + 2'-deoxyadenosine <-> NH4(+) + 2'-deoxyinosine | intracellular | 3.5.4.17, 3.5.4.4 | lilo_0242 | -
Deoxyinosine:orthophosphate ribosyltransferase | hypoxanthine + 2-deoxy-alpha-D-ribose 1-phosphate(2-) <-> phosphate + 2'-deoxyinosine | intracellular | 2.4.2.1, 2.4.2.4 | lilo_0880 | -
Adenosine aminohydrolase | H(+) + H2O + adenosine <-> NH4(+) + inosine | intracellular | 3.5.4.4 | lilo_0242 | -
Inosine 5'-monophosphate phosphohydrolase | inosine + phosphate <-> IMP(2-) + H2O | intracellular | 3.1.3.1, 3.1.3.31, 3.1.3.5 | lilo_0996 | -
IMP:NAD+ oxidoreductase | H(+) + NADH(2-) + 5'-xanthylate(2-) <-> IMP(2-) + H2O + NAD(+) | intracellular | 1.1.1.205 | lilo_0181 | -
IMP:diphosphate phospho-D-ribosyltransferase | hypoxanthine + 5-phosphoribosyl diphosphate <-> diphosphate(3-) + IMP(2-) | intracellular | 2.4.2.8 | lilo_0019 or lilo_1440 | -
Inosine 5'-triphosphate pyrophosphohydrolase | H2O + ITP(3-) <-> H(+) + diphosphate(3-) + IMP(2-) | intracellular | 3.6.1.-, 3.6.1.19, 3.6.1.8 | lilo_1226 | -
IMP 1,2-hydrolase (decyclizing) | IMP(2-) + H2O <-> 5-formamido-1-(5-phospho-D-ribosyl)imidazole-4-carboxamide(2-) | intracellular | 2.1.2.3, 3.5.4.10 | lilo_1439 | -
10-Formyltetrahydrofolate:5'-phosphoribosyl-5-amino-4-imidazolecarboxamide formyltransferase | 10-formyltetrahydrofolate(2-) + 5-amino-1-(5-phospho-D-ribosyl)imidazole-4-carboxamide(2-) <-> 5-formamido-1-(5-phospho-D-ribosyl)imidazole-4-carboxamide(2-) + (6S)-5,6,7,8-tetrahydrofolate | intracellular | 2.1.2.3 | lilo_1439 or lilo_0883 or lilo_1444 | -
5-formaminoimidazole-4-carboxamide-1-beta-D-ribofuranosyl 5'-monophosphate synthetase | ATP + 5-amino-1-(5-phospho-D-ribosyl)imidazole-4-carboxamide(2-) + formate <-> 5-formamido-1-(5-phospho-D-ribosyl)imidazole-4-carboxamide(2-) + ADP + phosphate | intracellular | 6.3.4.- | lilo_1439 | -
10-Formyltetrahydrofolate:5'-phosphoribosylglycinamide formyltransferase | H(+) + N(2)-formyl-N(1)-(5-phospho-D-ribosyl)glycinamide(2-) + (6S)-5,6,7,8-tetrahydrofolate <-> 10-formyltetrahydrofolate(2-) + N(1)-(5-phospho-D-ribosyl)glycinamide(1-) | intracellular | 2.1.2.2 | lilo_1444 or lilo_0883 or lilo_1439 | -
5-Phospho-D-ribosylamine:glycine ligase (ADP-forming) | H(+) + N(1)-(5-phospho-D-ribosyl)glycinamide(1-) + ADP + phosphate <-> glycine + ATP + 5-phosphonato-D-ribosylaminium(1-) | intracellular | 6.3.4.13 | lilo_1433 | -
5'-Inosinate phosphoribohydrolase | hypoxanthine + D-ribose 5-phosphate <-> IMP(2-) + H2O | intracellular | 3.2.2.12 | lilo_0019 or lilo_1440 | -
AMP:diphosphate phospho-D-ribosyltransferase | adenine + 5-phosphoribosyl diphosphate <-> diphosphate(3-) + AMP | intracellular | 2.4.2.7, 2.4.2.8 | lilo_0519 | -
Xanthosine-5'-phosphate:ammonia ligase (AMP-forming) | 2 H(+) + diphosphate(3-) + GMP(3-) + AMP <-> NH4(+) + 5'-xanthylate(2-) + ATP | intracellular | 6.3.4.1, 6.3.5.2 | lilo_1404 | -
ATP:carbamate phosphotransferase | 2 H(+) + carbamoyl phosphate(2-) + ADP <-> CO(2) + NH4(+) + ATP | intracellular | 2.7.2.2 | lilo_1673 or lilo_2022 or lilo_2023 | -
XMP:pyrophosphate phosphoribosyltransferase | 9H-xanthine + 5-phosphoribosyl diphosphate <-> diphosphate(3-) + 5'-xanthylate(2-) | intracellular | 2.4.2.22, 2.4.2.8 | lilo_0019 or lilo_1440 or lilo_1047 | -
GMP:diphosphate 5-phospho-alpha-D-ribosyltransferase | guanine + 5-phosphoribosyl diphosphate <-> diphosphate(3-) + GMP(3-) | intracellular | 2.4.2.22, 2.4.2.7, 2.4.2.8 | lilo_0019 or lilo_1440 or lilo_1047 or lilo_0519 | -
Guanosine 5'-monophosphate phosphohydrolase | guanosine + phosphate <-> GMP(3-) + H2O | intracellular | 3.1.3.1, 3.1.3.2, 3.1.3.25, 3.1.3.31, 3.1.3.5, 3.1.3.6, 3.6.1.11 | lilo_0996 | -
GTP diphosphohydrolase (diphosphate-forming) | H2O + GTP <-> H(+) + diphosphate(3-) + GMP(3-) | intracellular | 3.5.4.25, 3.6.1.19, 3.6.1.55, 3.6.1.8, 3.6.1.9 | lilo_1226 | -
Deoxyguanosine 5'-triphosphate:DNA deoxynucleotidyltransferase (DNA-directed) | diphosphate(3-) + DNA <-> dGTP(3-) + DNA | intracellular | 2.7.7.7 | lilo_0002 or lilo_0362 or lilo_0412 or lilo_0930 or lilo_1633 or lilo_2106 or lilo_2122 or lilo_2167 | -
2'-Deoxyguanosine 5'-triphosphate:oxydized-thioredoxin 2'-oxidoreductase | thioredoxin + GTP <-> thioredoxin disulfide + H2O + dGTP(3-) | intracellular | 1.17.4.2 | lilo_0228 | -
dGTP:pyruvate 2-O-phosphotransferase | pyruvate + dGTP(3-) <-> H(+) + dGDP + phosphoenolpyruvate | intracellular | 2.7.1.40 | lilo_1306 | -
ATP:dGDP phosphotransferase | H(+) + ATP + dGDP <-> dGTP(3-) + ADP | intracellular | 2.7.4.6 | lilo_1306 | -
XTP pyrophosphohydrolase | H(+) + diphosphate(3-) + 5'-xanthylate(2-) <-> XTP(3-) + H2O | intracellular | 3.6.1.-, 3.6.1.19 | lilo_1226 | -
2'-Deoxyinosine-5'-triphosphate pyrophosphohydrolase | dITP + H2O <-> H(+) + diphosphate(3-) + dIMP | intracellular | 3.6.1.-, 3.6.1.19 | lilo_1226 | -
1-(5'-Phosphoribosyl)-5-amino-4-imidazolecarboxamide:pyrophosphate phosphoribosyltransferase | 5-phosphoribosyl diphosphate + 5-amino-4-imidazolecarboxyamide <-> diphosphate(3-) + 5-amino-1-(5-phospho-D-ribosyl)imidazole-4-carboxamide(2-) | intracellular | 2.4.2.7 | lilo_0519 | -
1-(5'-Phosphoribosyl)-5-amino-4-(N-succinocarboxamide)-imidazole AMP-lyase | (2S)-2-[5-amino-1-(5-O-phosphonato-beta-D-ribosyl)imidazole-4-carboxamido]succinate <-> 5-amino-1-(5-phospho-D-ribosyl)imidazole-4-carboxamide(2-) + fumarate(2-) | intracellular | 4.3.2.2 | lilo_1621 | -
Xanthosine 5'-phosphate phosphohydrolase | H2O + 5'-xanthylate(2-) <-> xanthosine + phosphate | intracellular | 3.1.3.5 | lilo_0996 | -
Xanthosine:orthophosphate ribosyltransferase | 9H-xanthine + alpha-D-ribose 1-phosphate(2-) <-> xanthosine + phosphate | intracellular | 2.4.2.-, 2.4.2.1 | lilo_0880 | -
inosine:phosphate alpha-D-ribosyltransferase | hypoxanthine + alpha-D-ribose 1-phosphate(2-) <-> inosine + phosphate | intracellular | 2.4.2.1, 2.4.2.15, 2.4.2.44 | lilo_0880 | -
Deoxyadenosine:orthophosphate ribosyltransferase | adenine + 2-deoxy-alpha-D-ribose 1-phosphate(2-) <-> 2'-deoxyadenosine + phosphate | intracellular | 2.4.2.1, 2.4.2.4 | lilo_0880 | -
ATP:deoxyadenosine 5'-phosphotransferase | H(+) + dAMP + ADP <-> ATP + 2'-deoxyadenosine | intracellular | 2.7.1.74, 2.7.1.76 | lilo_0996 | -
ATP:dADP phosphotransferase | ATP + dADP <-> dATP + ADP | intracellular | 2.7.4.6 | lilo_1306 | -
ATP:GDP phosphotransferase | H(+) + GTP + ADP <-> ATP + GDP(2-) | intracellular | 2.7.4.6, 2.7.4.8 | lilo_1306 | -
ATP:D-ribose-5-phosphate diphosphotransferase | H(+) + AMP + 5-phosphoribosyl diphosphate <-> ATP + D-ribose 5-phosphate | intracellular | 2.7.6.1 | lilo_0751 or lilo_1861 | -
D-Ribose 1,5-phosphomutase | alpha-D-ribose 1-phosphate(2-) <-> D-ribose 5-phosphate | intracellular | 5.4.2.2, 5.4.2.7 | lilo_0878 | -
ADP-ribose ribophosphohydrolase | H2O + ADP-D-ribose <-> 2 H(+) + AMP + D-ribose 5-phosphate | intracellular | 3.6.1.-, 3.6.1.13, 3.6.1.21, 3.6.1.53 | lilo_1886 | -
1-(5-Phosphoribosyl)-5-amino-4-carboxyimidazole:L-aspartate ligase (ADP-forming) | H(+) + (2S)-2-[5-amino-1-(5-O-phosphonato-beta-D-ribosyl)imidazole-4-carboxamido]succinate + ADP + phosphate <-> ATP + L-aspartate(1-) + 5-amino-1-(5-phosphonato-D-ribosyl)imidazole-4-carboxylate | intracellular | 6.3.2.6 | lilo_1462 | -
5-carboxyamino-1-(5-phospho-D-ribosyl)imidazole carboxymutase | 5-amino-1-(5-phosphonato-D-ribosyl)imidazole-4-carboxylate <-> 5-carboxylatoamino-1-(5-O-phosphonato-D-ribosyl)imidazole(3-) | intracellular | 5.4.99.18 | lilo_1432 | -
ATP:AMP phosphotransferase | AMP + ATP <-> 2 ADP | intracellular | 2.7.4.3 | lilo_2059 | -
ATP:GTP 3'-diphosphotransferase | H(+) + AMP + guanosine 3'-diphosphate 5'-triphosphate <-> ATP + GTP | intracellular | 2.7.6.5 | lilo_0067 or lilo_0329 | -
2',3'-Cyclic GMP 3'-nucleotidohydrolase | H2O + 2',3'-cyclic GMP <-> H(+) + 3'-GMP | intracellular | 3.1.4.16 | lilo_0261 | -
2',3'-Cyclic AMP 3'-nucleotidohydrolase | H2O + 2',3'-cyclic AMP <-> H(+) + 3'-AMP | intracellular | 3.1.4.16 | lilo_0261 | -
ATP:ADP phosphatransferase | ATP + ADP <-> ATP + ADP | intracellular | 2.4.2.12, 2.7.4.6, 3.6.4.10 | lilo_1306 | -
ATP:adenosine 5'-phosphotransferase | H(+) + AMP + ADP <-> adenosine + ATP | intracellular | 2.7.1.20, 2.7.1.74 | lilo_0996 | -
Adenosine 5'-monophosphate phosphohydrolase | adenosine + phosphate <-> AMP + H2O | intracellular | 3.1.3.1, 3.1.3.2, 3.1.3.31, 3.1.3.5, 3.1.3.6, 3.6.1.11, 3.6.1.5, 3.6.1.9 | lilo_0996 | -
Adenosine:phosphate alpha-D-ribosyltransferase | adenosine + phosphate <-> adenine + alpha-D-ribose 1-phosphate(2-) | intracellular | 2.4.2.1, 2.4.2.28 | lilo_0880 | -
Adenosine ribohydrolase | H2O + adenosine <-> adenine + beta-D-ribose | intracellular | 3.2.2.1, 3.2.2.7, 3.2.2.8 | lilo_0880 | -
guanosine:phosphate alpha-D-ribosyltransferase | guanine + alpha-D-ribose 1-phosphate(2-) <-> guanosine + phosphate | intracellular | 2.4.2.1, 2.4.2.15 | lilo_0880 | -